Cysteine and methionine metabolism in an organism or community that the file does not name
Subsystem of S14_minglc_871_04-11-2021 (andreas-wagner-uzh/community-assembly-2022), a genome-scale metabolic model of an organism or community that the file does not name. It holds 11 reactions.
The model file names no subsystems; reactions are grouped by the subsystem or pathway that their identifiers have in BiGG, VMH, KEGG or MetaCyc, so a group may be only a fragment of its pathway.

1. 1,2-dihydroxy-5-(methylthio)pent-1-en-3-one:oxygen oxidoreductase
   O2 + 1,2-dihydroxy-3-keto-5-methylthiopentene → for + 4-methylthio 2-oxobutyrate  (cytosol)

2. L-Methionine:oxygen oxidoreductase (deaminating)
   NH3 + H2O2 + 4-methylthio 2-oxobutyrate → H2O + O2 + L-Methionine  (cytosol)

3. S-Adenosyl-L-homocysteine hydrolase
   H2O + S-Adenosyl-homocysteine → Homocysteine + adn  (cytosol)

4. S-Methyl-5-thio-D-ribulose-1-phosphate hydro-lyase
   methylthioribulose-1-phosphate → H2O + 2,3-diketo5-methylthio-1-phosphopentane  (cytosol)

5. rxn01905
   H2O + NAD + 3sala → NADH + NH3 + H+ + 3-Sulfinopyruvate  (cytosol)

6. D-Cysteine sulfide-lyase (deaminating)
   H2O + D-Cysteine → NH3 + Pyruvate + H2S  (cytosol)

7. L-Cysteine L-homocysteine-lyase (deaminating)
   H2O + L-Cysteine ⇌ NH3 + Pyruvate + H2S  (cytosol)

8. 3-Sulfino-L-alanine:2-oxoglutarate aminotransferase
   2-Oxoglutarate + 3sala → L-Glutamate + 3-Sulfinopyruvate  (cytosol)

9. L-Cysteine:2-oxoglutarate aminotransferase
   2-Oxoglutarate + L-Cysteine ⇌ 2-Aminoglutaric acid + mercppyr  (cytosol)

10. Beta-cystathionase
   H2O + (2R)-2-azaniumyl-4-{[(2R)-2-azaniumyl-2-carboxylatoethyl]sulfanyl}butanoate → NH3 + Pyruvate + Homocysteine  (cytosol)

11. L-cysteate bisulfite-lyase (deaminating)
   H2O + L-Cysteate → NH3 + Pyruvate + H+ + Sulfite  (cytosol)